Pathway: Biosynthesis of nucleotide sugars - Metarhizium acridum
KEGG pathway maw01250
Organism: Metarhizium acridum (Eukaryotes > Fungi > Ascomycetes > Sordariomycetes)
Derived from the reference map by orthology, which does not show that the pathway is active here.
Class: Pathway map

## UDP-GlcNAc biosynthesis, eukaryotes, Fru-6P => UDP-GlcNAc (module M00892, complete in this genome)
(1) D-Fructose 6-phosphate => D-Glucosamine 6-phosphate. L-Glutamine + D-Fructose 6-phosphate <=> L-Glutamate + D-Glucosamine 6-phosphate (R00768, EC 2.6.1.16). Catalysed by glutamine---fructose-6-phosphate transaminase (isomerizing): GFA1 (19248482).
(2) D-Glucosamine 6-phosphate => N-Acetyl-D-glucosamine 6-phosphate. Acetyl-CoA + D-Glucosamine 6-phosphate <=> CoA + N-Acetyl-D-glucosamine 6-phosphate (R02058, EC 2.3.1.4). Catalysed by glucosamine-phosphate N-acetyltransferase: GNA1_3 (19250191), GNA1_2 (19251317), GNA1_4 (90964302).
(3) N-Acetyl-D-glucosamine 6-phosphate <=> N-Acetyl-alpha-D-glucosamine 1-phosphate (R08193, EC 5.4.2.3). Catalysed by phosphoacetylglucosamine mutase: J3458_003329 (19249610).
(4) N-Acetyl-alpha-D-glucosamine 1-phosphate => UDP-N-acetyl-alpha-D-glucosamine. UTP + N-Acetyl-alpha-D-glucosamine 1-phosphate <=> Diphosphate + UDP-N-acetyl-alpha-D-glucosamine (R00416, EC 2.7.7.23). Catalysed by UDP-N-acetylglucosamine/UDP-N-acetylgalactosamine diphosphorylase: UAP1_2 (19250504).

## UDP-Glc biosynthesis, Glc => UDP-Glc (module M00549, complete in this genome)
(1) alpha-D-Glucose => alpha-D-Glucose 6-phosphate. ATP + alpha-D-Glucose <=> ADP + alpha-D-Glucose 6-phosphate (R01786, EC 2.7.1.1). Catalysed by hexokinase: hxk1_1 (19247286), NAG5_1 (19247807), hxk1_3 (90962753), J3458_019820 (90963836).
(2) alpha-D-Glucose 6-phosphate => D-Glucose 1-phosphate. D-Glucose 1-phosphate <=> alpha-D-Glucose 6-phosphate (R00959, EC 5.4.2.2). Catalysed by phosphoglucomutase: PGM2 (19247524).
(3) D-Glucose 1-phosphate => UDP-glucose. UTP + D-Glucose 1-phosphate <=> Diphosphate + UDP-glucose (R00289, EC 2.7.7.9). Catalysed by UTP--glucose-1-phosphate uridylyltransferase: UGP1_1 (19247305).

## GDP-Man biosynthesis, Man => GDP-Man (module M01015, complete in this genome)
(1) D-Mannose => D-Mannose 6-phosphate. ATP + D-Mannose <=> ADP + D-Mannose 6-phosphate (R01326, EC 2.7.1.1). Catalysed by hexokinase: hxk1_1, NAG5_1, hxk1_3, J3458_019820.
(2) D-Mannose 6-phosphate <=> D-Mannose 1-phosphate (R01818, EC 5.4.2.8). Catalysed by phosphomannomutase: PMM1 (19245359).
(3) D-Mannose 1-phosphate => GDP-mannose. GTP + D-Mannose 1-phosphate <=> Diphosphate + GDP-mannose (R00885, EC 2.7.7.13). Catalysed by mannose-1-phosphate guanylyltransferase: MPG1_1 (19246957), J3458_000246 (19252303); mannose-1-phosphate guanylyltransferase: J3458_020779 (19250309).

## UDP-Gal biosynthesis, Gal => UDP-Gal (module M00554, complete in this genome)
(1) alpha-D-Galactose => alpha-D-Galactose 1-phosphate. ATP + alpha-D-Galactose <=> ADP + alpha-D-Galactose 1-phosphate (R01092, EC 2.7.1.6). Catalysed by galactokinase: GAL1_1 (19252613).
(2) alpha-D-Galactose 1-phosphate => UDP-alpha-D-galactose. UDP-glucose + alpha-D-Galactose 1-phosphate <=> D-Glucose 1-phosphate + UDP-alpha-D-galactose (R00955, EC 2.7.7.12). Catalysed by UDPglucose--hexose-1-phosphate uridylyltransferase: GAL7_3 (19244316).

## UDP-Galf biosynthesis, UDP-Glc => UDP-Galf (module M01004, complete in this genome)
(1) UDP-glucose <=> UDP-alpha-D-galactose (R00291, EC 5.1.3.2). Catalysed by UDP-glucose 4-epimerase: GAL10_2 (19246349), J3458_012978 (19246451), J3458_020199 (90963931).
(2) UDP-alpha-D-galactose <=> UDP-alpha-D-galactofuranose (R00505, EC 5.4.99.9). Catalysed by UDP-galactopyranose mutase: J3458_019064 (19246330).

## Further reactions
D-Fructose 6-phosphate <=> D-Mannose 6-phosphate. D-Mannose 6-phosphate <=> D-Fructose 6-phosphate (R00772, EC 5.3.1.8). Catalysed by mannose-6-phosphate isomerase: PMI1 (19247150), J3458_013401 (19247548), J3458_021460 (19252031).
N-Acetyl-alpha-D-galactosamine 1-phosphate => UDP-N-acetyl-D-galactosamine. UTP + N-Acetyl-alpha-D-galactosamine 1-phosphate <=> Diphosphate + UDP-N-acetyl-D-galactosamine (R10183, EC 2.7.7.83). Catalysed by UDP-N-acetylglucosamine/UDP-N-acetylgalactosamine diphosphorylase: UAP1_2.
UDP-glucose => UDP-glucuronate. UDP-glucose + H2O + 2 NAD+ <=> UDP-glucuronate + 2 NADH + 2 H+ (R00286, EC 1.1.1.22). Catalysed by UDPglucose 6-dehydrogenase: J3458_005429 (19248610).
myo-Inositol => D-Glucuronate. myo-Inositol + Oxygen <=> D-Glucuronate + H2O (R01184, EC 1.13.99.1). Catalysed by inositol oxygenase: J3458_014528 (19252618).
alpha-D-Glucose 6-phosphate <=> D-Fructose 6-phosphate (R13199, EC 5.3.1.9). Catalysed by glucose-6-phosphate isomerase: PGI1_2 (19244591).
D-Fructose => D-Fructose 6-phosphate. ATP + D-Fructose <=> ADP + D-Fructose 6-phosphate (R00760, EC 2.7.1.1). Catalysed by hexokinase: hxk1_1, NAG5_1, hxk1_3, J3458_019820.
D-Glucosamine => D-Glucosamine 6-phosphate. ATP + D-Glucosamine <=> ADP + D-Glucosamine 6-phosphate (R01961, EC 2.7.1.1). Catalysed by hexokinase: hxk1_1, NAG5_1, hxk1_3, J3458_019820.

## Modules complete in this genome
UDP-Glc biosynthesis, Glc => UDP-Glc (M00549)
UDP-Gal biosynthesis, Gal => UDP-Gal (M00554)
UDP-GlcNAc biosynthesis, eukaryotes, Fru-6P => UDP-GlcNAc (M00892)
UDP-Galf biosynthesis, UDP-Glc => UDP-Galf (M01004)
GDP-Man biosynthesis, Man => GDP-Man (M01015)
GDP-Man biosynthesis, Fru-6P => GDP-Man (M01000)
